Ether lipid metabolism in Francisella tularensis subsp. tularensis SCHU S4
Subsystem of 177416.18 (emmamglass/Bacterial_Pathogens_GENRE_Database), a genome-scale metabolic model of Francisella tularensis subsp. tularensis SCHU S4. It holds 3 reactions and 4 genes.
The model file names no subsystems; reactions are grouped by the subsystem or pathway that their identifiers have in BiGG, VMH, KEGG or MetaCyc, so a group may be only a fragment of its pathway.
The model names genes by KEGG entries, such as mmai:sS8_2624. These are probably homologs, not this organism's own genes.

reaction | equation | compartment | EC | gene rule | PMID
R07385 | Plasmenylethanolamine + H2O <-> Aminoethanol + 2-Acyl-1-(1-alkenyl)-sn-glycero-3-phosphate + H+ | cytosol | 3.1.4.4 | mmai:sS8_2624 or xtn:FD63_09840 | -
1-Alkyl-2-acyl-sn-glycero-3-phosphate phosphohydrolase | 2-Acyl-1-alkyl-sn-glycero-3-phosphate + H2O <-> 1-Alkyl-2-acylglycerol + Phosphate | cytosol | 3.1.3.4 | ftl:FTL_1728 | -
Plasmenylethanolamine ethanolamine phosphohydrolase | H2O + Plasmenylethanolamine <-> 1-Alkenyl-2-acylglycerol + H+ + Phosphoethanolamine | cytosol | 3.1.4.3 | ftu:FTT_0221 | -